Ac/N-end rule pathway in Phytophthora infestans
Subsystem of 16bestgem Phytophthora infestans, a genome-scale metabolic model of Phytophthora infestans. It holds 21 reactions and 19 genes.

1. RXN-17850
   an N-terminal-L-methionyl-L-asparaginyl-[protein] + acetyl-CoA => an N-terminal-Nα-acetyl-L-methionyl-L-asparaginyl-[protein] + CoA + H+  (cytosol)
   Genes: PITG_16695T0

2. RXN-17851
   an N-terminal-L-methionyl-L-glutaminyl-[protein] + acetyl-CoA => an N-terminal Nα-acetyl-L-methionyl-L-glutaminyl-[protein] + CoA + H+  (cytosol)
   Genes: PITG_16695T0

3. RXN-17852
   an N-terminal-L-methionyl-L-aspartyl-[protein] + acetyl-CoA => an N-terminal-Nα-acetyl-L-methionyl-L-aspartyl-[protein] + CoA + H+  (cytosol)
   Genes: PITG_16695T0

4. RXN-17853
   an N-terminal-L-methionyl-L-glutamyl-[protein] + acetyl-CoA => an N-terminal Nα-acetyl-L-methionyl-L-glutamyl-[protein] + CoA + H+  (cytosol)
   Genes: PITG_16695T0

5. RXN-17854
   acetyl-CoA + an N-terminal-L-methionyl-L-leucyl-[protein] => H+ + an N-terminal Nα-acetyl-L-methionyl-L-leucyl-[protein] + CoA  (cytosol)
   Genes: (PITG_11914T0) or (PITG_12865T0 and PITG_12868T0) or (PITG_06343T0) or (PITG_13918T0) or (PITG_16695T0) or (PITG_08302T0) or (PITG_12867T0) or (PITG_08038T0)

6. RXN-17855
   acetyl-CoA + an N-terminal-L-methionyl-L-isoleucyl-[protein] => an N-terminal Nα-acetyl-L-methionyl-L-isoleucyl-[protein] + CoA + H+  (cytosol)
   Genes: (PITG_11914T0) or (PITG_06343T0) or (PITG_13918T0) or (PITG_16695T0)

7. RXN-17856
   acetyl-CoA + an N-terminal-L-methionyl-L-phenylalanyl-[protein] => an N-terminal Nα-acetyl-L-methionyl-L-phenylalanyl-[protein] + CoA + H+  (cytosol)
   Genes: (PITG_11914T0) or (PITG_06343T0) or (PITG_12865T0 and PITG_12868T0) or (PITG_13918T0) or (PITG_16695T0) or (PITG_08302T0) or (PITG_12867T0) or (PITG_08038T0)

8. RXN-17857
   acetyl-CoA + an N-terminal-L-methionyl-L-tryptophyl-[protein] => an N-terminal Nα-acetyl-L-methionyl-L-tryptophyl-[protein] + CoA + H+  (cytosol)
   Genes: (PITG_11914T0) or (PITG_06343T0) or (PITG_13918T0) or (PITG_16695T0)

9. RXN-17858
   acetyl-CoA + an N-terminal-L-methionyl-L-tyrosyl-[protein] => an N-terminal Nα-acetyl-L-methionyl-L-tyrosyl-[protein] + CoA + H+  (cytosol)
   Genes: (PITG_12865T0 and PITG_12868T0) or (PITG_12867T0) or (PITG_11914T0) or (PITG_06343T0) or (PITG_13918T0) or (PITG_16695T0) or (PITG_08302T0) or (PITG_08038T0)

10. RXN-17873
   an N-terminal-L-methionyl-L-alanyl-[protein] + H2O => an N-terminal L-alanyl-[protein] + L-methionine  (cytosol)
   Genes: (PITG_12211T0 and PITG_12220T0) or (PITG_09504T0) or (PITG_13399T0) or (PITG_00350T0) or (PITG_13014T0) or (PITG_13658T0) or (PITG_01693T0) or (PITG_01775T0) or (PITG_02288T0)

11. RXN-17860
   acetyl-CoA + an N-terminal L-alanyl-[protein] => an N-terminal N-acetyl-L-alanyl-[protein] + CoA + H+  (cytosol)
   Genes: PITG_06343T0

12. RXN-17874
   an N-terminal-L-methionyl-L-cysteinyl-[protein] + H2O => an N-terminal L-cysteinyl-[protein] + L-methionine  (cytosol)
   Genes: (PITG_12211T0 and PITG_12220T0) or (PITG_09504T0) or (PITG_00350T0) or (PITG_13014T0) or (PITG_13399T0) or (PITG_13658T0) or (PITG_02288T0) or (PITG_01693T0) or (PITG_01775T0)

13. RXN-17861
   acetyl-CoA + an N-terminal L-cysteinyl-[protein] => an N-terminal Nα-acetyl-L-cysteinyl-[protein] + CoA + H+  (cytosol)
   Genes: PITG_06343T0

14. RXN-17875
   an N-terminal-L-methionyl-glycyl-[protein] + H2O => an N-terminal glycyl-[protein] + L-methionine  (cytosol)
   Genes: (PITG_12211T0 and PITG_12220T0) or (PITG_09504T0) or (PITG_13014T0) or (PITG_00350T0) or (PITG_13399T0) or (PITG_13658T0) or (PITG_01693T0) or (PITG_01775T0) or (PITG_02288T0)

15. RXN-17862
   acetyl-CoA + an N-terminal glycyl-[protein] => an N-terminal Nα-acetyl-glycyl-[protein] + CoA + H+  (cytosol)
   Genes: PITG_06343T0

16. RXN-17876
   an N-terminal-L-methionyl-L-seryl-[protein] + H2O => an N-terminal L-seryl-[protein] + L-methionine  (cytosol)
   Genes: (PITG_12211T0 and PITG_12220T0) or (PITG_09504T0) or (PITG_13014T0) or (PITG_00350T0) or (PITG_13399T0) or (PITG_13658T0) or (PITG_01693T0) or (PITG_01775T0) or (PITG_02288T0)

17. RXN-17863
   acetyl-CoA + an N-terminal L-seryl-[protein] => an N-terminal Nα-acetyl-L-seryl-[protein] + CoA + H+  (cytosol)
   Genes: PITG_06343T0

18. RXN-17877
   an N-terminal-L-methionyl-L-threonyl-[protein] + H2O => an N-terminal L-threonyl-[protein] + L-methionine  (cytosol)
   Genes: (PITG_12211T0 and PITG_12220T0) or (PITG_09504T0) or (PITG_13014T0) or (PITG_00350T0) or (PITG_13399T0) or (PITG_13658T0) or (PITG_01693T0) or (PITG_01775T0) or (PITG_02288T0)

19. RXN-17864
   acetyl-CoA + an N-terminal L-threonyl-[protein] => an N-terminal Nα-acetyl-L-threonyl-[protein] + CoA + H+  (cytosol)
   Genes: PITG_06343T0

20. RXN-17878
   an N-terminal-L-methionyl-L-valyl-[protein] + H2O => an N-terminal L-valyl-[protein] + L-methionine  (cytosol)
   Genes: (PITG_13658T0) or (PITG_12211T0 and PITG_12220T0) or (PITG_13014T0) or (PITG_00350T0) or (PITG_13399T0) or (PITG_09504T0) or (PITG_02288T0) or (PITG_01693T0) or (PITG_01775T0)

21. RXN-17859
   acetyl-CoA + an N-terminal L-valyl-[protein] => H+ + an N-terminal Nα-acetyl-L-valyl-[protein] + CoA  (cytosol)
   Genes: PITG_06343T0

Genes: PITG_16695T0, PITG_11914T0, PITG_12865T0, PITG_12868T0, PITG_06343T0, PITG_13918T0, PITG_08302T0, PITG_12867T0, PITG_08038T0, PITG_12211T0, PITG_12220T0, PITG_09504T0, PITG_13399T0, PITG_00350T0, PITG_13014T0, PITG_13658T0, PITG_01693T0, PITG_01775T0, PITG_02288T0